A KEGG organism pathway
Organism: Escherichia coli O81 ED1a (commensal) (Prokaryotes > Bacteria > Enterobacteria > Escherichia)
Projected from a reference pathway through KEGG orthologs, so not all of it need apply to this organism.

## Reaction sequence 1
Step 1: L-Aspartate => 4-Phospho-L-aspartate. ATP + L-Aspartate <=> ADP + 4-Phospho-L-aspartate (R00480, EC 2.7.2.4). Catalysed by aspartate kinase: lysC (ECED1_4739); bifunctional aspartokinase / homoserine dehydrogenase 1: thrA (ECED1_0001); bifunctional aspartokinase / homoserine dehydrogenase 2: metL (ECED1_4643).
Step 2: 4-Phospho-L-aspartate => L-Aspartate 4-semialdehyde. L-Aspartate 4-semialdehyde + Orthophosphate + NADP+ <=> 4-Phospho-L-aspartate + NADPH + H+ (R02291, EC 1.2.1.11). Catalysed by aspartate-semialdehyde dehydrogenase: asd (ECED1_4108).
Step 3: L-Aspartate 4-semialdehyde => (2S,4S)-4-Hydroxy-2,3,4,5-tetrahydrodipicolinate. L-Aspartate 4-semialdehyde + Pyruvate <=> (2S,4S)-4-Hydroxy-2,3,4,5-tetrahydrodipicolinate + H2O (R10147, EC 4.3.3.7). Catalysed by 4-hydroxy-tetrahydrodipicolinate synthase: dapA (ECED1_2913).
Step 4: (2S,4S)-4-Hydroxy-2,3,4,5-tetrahydrodipicolinate => 2,3,4,5-Tetrahydrodipicolinate. 2,3,4,5-Tetrahydrodipicolinate + NAD+ + H2O <=> (2S,4S)-4-Hydroxy-2,3,4,5-tetrahydrodipicolinate + NADH + H+ (R04198, EC 1.17.1.8). Catalysed by 4-hydroxy-tetrahydrodipicolinate reductase: dapB (ECED1_0029). Alternatively: 2,3,4,5-Tetrahydrodipicolinate + NADP+ + H2O <=> (2S,4S)-4-Hydroxy-2,3,4,5-tetrahydrodipicolinate + NADPH + H+ (R04199, EC 1.17.1.8). Catalysed by 4-hydroxy-tetrahydrodipicolinate reductase: dapB.
Step 5: 2,3,4,5-Tetrahydrodipicolinate => N-Succinyl-2-L-amino-6-oxoheptanedioate. Succinyl-CoA + 2,3,4,5-Tetrahydrodipicolinate + H2O <=> CoA + N-Succinyl-2-L-amino-6-oxoheptanedioate (R04365, EC 2.3.1.117). Catalysed by 2,3,4,5-tetrahydropyridine-2,6-dicarboxylate N-succinyltransferase: dapD (ECED1_0171).
Step 6: N-Succinyl-2-L-amino-6-oxoheptanedioate <=> N-Succinyl-LL-2,6-diaminoheptanedioate. N-Succinyl-LL-2,6-diaminoheptanedioate + 2-Oxoglutarate <=> N-Succinyl-2-L-amino-6-oxoheptanedioate + L-Glutamate (R04475, EC 2.6.1.17). Catalysed by acetylornithine/N-succinyldiaminopimelate aminotransferase: argD (ECED1_4023).
Step 7: N-Succinyl-LL-2,6-diaminoheptanedioate => LL-2,6-Diaminoheptanedioate. N-Succinyl-LL-2,6-diaminoheptanedioate + H2O <=> Succinate + LL-2,6-Diaminoheptanedioate (R02734, EC 3.5.1.18). Catalysed by succinyl-diaminopimelate desuccinylase: dapE (ECED1_2905).
Step 8: LL-2,6-Diaminoheptanedioate <=> meso-2,6-Diaminoheptanedioate (R02735, EC 5.1.1.7). Catalysed by diaminopimelate epimerase: dapF (ECED1_4494).
Step 9: meso-2,6-Diaminoheptanedioate => L-Lysine. meso-2,6-Diaminoheptanedioate <=> L-Lysine + CO2 (R00451, EC 4.1.1.20). Catalysed by diaminopimelate decarboxylase: lysA (ECED1_3295).

## Further reactions
* meso-2,6-Diaminoheptanedioate => UDP-N-acetylmuramoyl-L-alanyl-gamma-D-glutamyl-meso-2,6-diaminopimelate. ATP + UDP-N-acetylmuramoyl-L-alanyl-D-glutamate + meso-2,6-Diaminoheptanedioate <=> ADP + Orthophosphate + UDP-N-acetylmuramoyl-L-alanyl-gamma-D-glutamyl-meso-2,6-diaminopimelate (R02788, EC 6.3.2.13). Catalysed by UDP-N-acetylmuramoyl-L-alanyl-D-glutamate--2,6-diaminopimelate ligase: murE (ECED1_0086).
* UDP-N-acetylmuramoyl-L-alanyl-gamma-D-glutamyl-meso-2,6-diaminopimelate => UDP-N-acetylmuramoyl-L-alanyl-D-glutamyl-6-carboxy-L-lysyl-D-alanyl-D-alanine. ATP + UDP-N-acetylmuramoyl-L-alanyl-gamma-D-glutamyl-meso-2,6-diaminopimelate + D-Alanyl-D-alanine <=> ADP + Orthophosphate + UDP-N-acetylmuramoyl-L-alanyl-D-glutamyl-6-carboxy-L-lysyl-D-alanyl-D-alanine (R04617, EC 6.3.2.10). Catalysed by UDP-N-acetylmuramoyl-tripeptide--D-alanyl-D-alanine ligase: murF (ECED1_0087).
* L-Homoserine <=> L-Aspartate 4-semialdehyde. L-Homoserine + NAD+ <=> L-Aspartate 4-semialdehyde + NADH + H+ (R01773, EC 1.1.1.3). Catalysed by bifunctional aspartokinase / homoserine dehydrogenase 1: thrA; bifunctional aspartokinase / homoserine dehydrogenase 2: metL.
* L-Homoserine <=> L-Aspartate 4-semialdehyde. L-Homoserine + NADP+ <=> L-Aspartate 4-semialdehyde + NADPH + H+ (R01775, EC 1.1.1.3). Catalysed by bifunctional aspartokinase / homoserine dehydrogenase 1: thrA; bifunctional aspartokinase / homoserine dehydrogenase 2: metL.

The pathway described above: Lysine biosynthesis - Escherichia coli O81 ED1a (commensal)
KEGG pathway ecq00300
Class: Metabolism > Amino acid metabolism

## Modules complete in this genome
* Lysine biosynthesis, succinyl-DAP pathway, aspartate => lysine (M00016)
